One subsystem of Lactobacillus curieae CCTCC M 2011381 (Tjmoutinho/Lactobacillus), a genome-scale metabolic model of Lentilactobacillus curieae: 3 reactions and 1 gene.
The model file names no subsystems; reactions are grouped by the subsystem or pathway that their identifiers have in BiGG, VMH, KEGG or MetaCyc, so a group may be only a fragment of its pathway.

1. GTP 7,8-8,9-dihydrolase, EC 3.5.4.16
   H2O + GTP -> Formate + H+ + 7,8-Dihydroneopterin 3'-triphosphate  (cytosol)
   Genes: 1138822_._4_._peg_._1027

2. 1,4-dihydroxy-2-naphthoate octaprenyltransferase, EC 2.5.1.74
   1-4-Dihydroxy-2-naphthoate + Farnesylfarnesylgeraniol -> CO2 + PPi + 2-Demethylmenaquinol 8  (cytosol)

3. S-adenosylmethione:2-demthylmenaquinole methyltransferase (menaquinone 8), EC 2.1.1.163
   S-Adenosyl-L-methionine + 2-Demethylmenaquinol 8 -> S-Adenosyl-homocysteine + H+ + Menaquinol 8  (cytosol)

Subsystem: superpathway of chorismate metabolism